Lactobacillus salivarius strain 866_LSAL (Tjmoutinho/Lactobacillus): Reactions with no subsystem (part 1 of 2)
Organism: Ligilactobacillus salivarius
272 reactions and 202 genes.

1. N-Acyl-L-aspartate amidohydrolase, EC 3.5.1.15
   H2O + N-Acyl-L-aspartate <=> L-Aspartate + Carboxylic acid  (cytosol)
   Genes: 1624_._27_._peg_._1175

2. aminopeptidase, EC 3.4.13.18
   H2O + gly-asp-L <=> Glycine + L-Aspartate  (cytosol)
   Genes: 1624_._27_._peg_._1161 or 1624_._27_._peg_._2

3. Gly-Phe aminopeptidase, EC 3.4.11.2
   H2O + Gly-Phe <=> Glycine + L-Phenylalanine  (cytosol)
   Genes: 1624_._27_._peg_._1161 or 1624_._27_._peg_._2

4. aminopeptidase, EC 3.4.13.18
   H2O + L-alanylglycine <=> Glycine + L-Alanine  (cytosol)
   Genes: 1624_._27_._peg_._1161 or 1624_._27_._peg_._2

5. Gly-Try aminopeptidase, EC 3.4.11.2
   H2O + Gly-Tyr <=> Glycine + L-Tyrosine  (cytosol)
   Genes: 1624_._27_._peg_._1161 or 1624_._27_._peg_._2

6. aminopeptidase, EC 3.4.13.18
   H2O + Gly-Gln <=> Glycine + L-Glutamine  (cytosol)
   Genes: 1624_._27_._peg_._1161 or 1624_._27_._peg_._2

7. Gly-Cys aminopeptidase, EC 3.4.11.2
   H2O + Gly-Cys <=> Glycine + L-Cysteine  (cytosol)
   Genes: 1624_._27_._peg_._1161 or 1624_._27_._peg_._2

8. methionyl aminopeptidase
   H2O + gly-glu-L <=> L-Glutamate + Glycine  (cytosol)
   Genes: 1624_._27_._peg_._1161 or 1624_._27_._peg_._2

9. 10-Formyltetrahydrofolate:L-glutamate ligase (ADP-forming), EC 6.3.2.12, 6.3.2.17
   ATP + L-Glutamate + 10-Formyltetrahydrofolate => ADP + Phosphate + H+ + 10-Formyl-THF-L-glutamate  (cytosol)
   Genes: 1624_._27_._peg_._15 and 1624_._27_._peg_._15

10. methionyl aminopeptidase
   H2O + ala-L-glu-L <=> L-Glutamate + L-Alanine  (cytosol)
   Genes: 1624_._27_._peg_._1161 or 1624_._27_._peg_._2

11. 4-Hydroxy-L-glutamate:2-oxoglutarate aminotransferase, EC 2.6.1.23
   2-Oxoglutarate + 4-Hydroxy-L-glutamate <=> L-Glutamate + 4-Hydroxy-2-oxoglutarate  (cytosol)
   Genes: 1624_._27_._peg_._1186 or 1624_._27_._peg_._267 or 1624_._27_._peg_._701

12. ATP:L-glutamate 1-phosphotransferase, EC 2.7.2.13
   ATP + L-Glutamate + H+ <=> ADP + L-Glutamyl 1-phosphate  (cytosol)
   Genes: 1624_._27_._peg_._1418

13. GramPositiveBiomass auto biomass
   41.2914 ATP + 0.00793966 NAD + 0.00793966 NADP + 0.00793966 CoA + 0.00793966 FAD + 0.00793966 Pyridoxal phosphate + 0.00793966 S-Adenosyl-L-methionine + 0.261005 L-Glutamate + 0.00793966 Heme + 0.00793966 Mn2+ + 0.409331 Glycine + 0.00793966 Zn2+ + 0.267561 L-Alanine + 0.0424026 GTP + 0.323695 L-Lysine + 0.148326 L-Aspartate + 0.00793966 GSH + 0.00793966 Sulfate + 0.193398 L-Arginine + 0.0261242 CTP + 0.261005 L-Glutamine + 0.216753 L-Serine + 0.00793966 TPP + 0.00793966 Cu2+ + 0.113498 L-Methionine + 0.0282247 UTP + 0.00793966 Ca2+ + 0.0544956 L-Tryptophan + 0.176189 L-Phenylalanine + 41.257 H+ + 0.11104 L-Tyrosine + 0.056954 L-Cysteine + 0.00793966 Tetrahydrofolate + 0.00793966 Cl- + 0.34746 L-Leucine + 0.0180998 dATP + 0.00793966 Putrescine + 0.0819482 L-Histidine + 0.161028 L-Proline + 0.148326 L-Asparagine + 0.00793966 Co2+ + 0.307716 L-Valine + 0.186842 L-Threonine + 0.00793966 Calomide + 0.00793966 10-Formyltetrahydrofolate + 0.00793966 K+ + 0.00793966 Riboflavin + 0.00877842 dGTP + 0.00793966 Mg + 0.00793966 Spermidine + 0.270429 L-Isoleucine + 0.00793966 5-Methyltetrahydrofolate + 0.00877842 dCTP + 0.0180998 TTP + 0.00793966 Siroheme + 0.00180606 Bactoprenyl diphosphate + 0.00793966 Fe2+ + 0.00793966 fe3 + 0.00180606 tcam + 0.00793966 ACP + 0.00793966 2-Demethylmenaquinone 8 + 0.00793966 Menaquinone 8 + 0.00858713 phosphatidylethanolamine dioctadecanoyl + 0.00858713 Phosphatidylglycerol dioctadecanoyl + 0.00793966 Ubiquinone-8 + 0.00180606 Peptidoglycan polymer (n subunits) + 0.00180606 glycerol teichoic acid (n=45), linked, unsubstituted + 0.00180606 glycerol teichoic acid (n=45), linked, D-ala substituted + 0.00180606 glycerol teichoic acid (n=45), linked, glucose substituted + 0.00858713 Diisoheptadecanoylphosphatidylethanolamine + 0.00858713 Dianteisoheptadecanoylphosphatidylethanolamine + 0.00858713 Diisoheptadecanoylphosphatidylglycerol + 0.00858713 Dianteisoheptadecanoylphosphatidylglycerol + 0.00180606 Stearoyllipoteichoic acid (n=24), linked, unsubstituted + 0.00180606 Isoheptadecanoyllipoteichoic acid (n=24), linked, unsubstituted + 0.00180606 Anteisoheptadecanoyllipoteichoic acid (n=24), linked, unsubstituted + 0.00180606 Stearoyllipoteichoic acid (n=24), linked, glucose substituted + 0.00180606 Isoheptadecanoyllipoteichoic acid (n=24), linked, glucose substituted + 0.00180606 Anteisoheptadecanoyllipoteichoic acid (n=24), linked, glucose substituted + 0.00180606 Stearoyllipoteichoic acid (n=24), linked, N-acetyl-D-glucosamine + 0.00180606 Isoheptadecanoyllipoteichoic acid (n=24), linked, N-acetyl-D-glucosamine + 0.00180606 Anteisoheptadecanoyllipoteichoic acid (n=24), linked, N-acetyl-D-glucosamine + 0.00180606 Stearoyllipoteichoic acid (n=24), linked, D-alanine substituted + 0.00180606 Isoheptadecanoyllipoteichoic acid (n=24), linked, D-alanine substituted + 0.00180606 Anteisoheptadecanoyllipoteichoic acid (n=24), linked, D-alanine substituted + 0.00858713 Stearoylcardiolipin (B. subtilis) + 0.00858713 Isoheptadecanoylcardiolipin (B. subtilis) + 0.00858713 Anteisoheptadecanoylcardiolipin (B. subtilis) + Protein biosynthesis + DNA replication + RNA transcription => 45.354 H2O + 41.257 ADP + 41.2491 Phosphate + 0.184903 PPi + 0.00793966 Dimethylbenzimidazole + 0.00793966 Cobinamide + Biomass + 0.00793966 apo-ACP + 0.00722423 Peptidoglycan polymer (n-1 subunits)  (cytosol)

14. Peptidoglycan subunit synthesis
   Undecaprenyl-diphospho-N-acetylmuramoyl--N-acetylglucosamine-L-ala-D-glu-meso-2-6-diaminopimeloyl-D-ala-D-ala + Peptidoglycan polymer (n-1 subunits) <=> Bactoprenyl diphosphate + Peptidoglycan polymer (n subunits)  (cytosol)
   Genes: 1624_._27_._peg_._125 or 1624_._27_._peg_._1644

15. Teichoic acid (D-alanine substituted) export, EC 3.6.3.40
   Prenol-45n teichoic acid-alanine substituted + Peptidoglycan polymer (n-1 subunits) => H+ + Undecaprenylphosphate + glycerol teichoic acid (n=45), linked, D-ala substituted  (cytosol)

16. Teichoic acid (glucose substituted) export, EC 3.6.3.40
   Prenol-45n teichoic acid-glucose substituted + Peptidoglycan polymer (n-1 subunits) => H+ + Undecaprenylphosphate + glycerol teichoic acid (n=45), linked, glucose substituted  (cytosol)

17. Teichoic acid (unsubstituted) export, EC 3.6.3.40
   Prenol-45n teichoic acid + Peptidoglycan polymer (n-1 subunits) => H+ + Undecaprenylphosphate + glycerol teichoic acid (n=45), linked, unsubstituted  (cytosol)

18. methionyl aminopeptidase
   H2O + ala-L-Thr-L <=> L-Alanine + L-Threonine  (cytosol)
   Genes: 1624_._27_._peg_._1161 or 1624_._27_._peg_._2

19. aminopeptidase, EC 3.4.13.18
   H2O + Ala-Gln <=> L-Alanine + L-Glutamine  (cytosol)
   Genes: 1624_._27_._peg_._1161 or 1624_._27_._peg_._2

20. aminopeptidase, EC 3.4.13.18
   H2O + ala-L-asp-L <=> L-Alanine + L-Aspartate  (cytosol)
   Genes: 1624_._27_._peg_._1161 or 1624_._27_._peg_._2

21. aminopeptidase, EC 3.4.13.18
   H2O + Ala-His <=> L-Alanine + L-Histidine  (cytosol)
   Genes: 1624_._27_._peg_._1161 or 1624_._27_._peg_._2

22. methionyl aminopeptidase
   H2O + H+ + met-L-ala-L <=> L-Alanine + L-Methionine  (cytosol)
   Genes: 1624_._27_._peg_._1161 or 1624_._27_._peg_._2

23. aminopeptidase, EC 3.4.13.18
   H2O + Gly-Met <=> Glycine + L-Methionine  (cytosol)
   Genes: 1624_._27_._peg_._1161 or 1624_._27_._peg_._2

24. Gly-Leu aminopeptidase, EC 3.4.11.2
   H2O + Gly-Leu <=> Glycine + L-Leucine  (cytosol)
   Genes: 1624_._27_._peg_._1161 or 1624_._27_._peg_._2

25. Glycodeoxycholate amidohydrolase, EC 3.5.1.24
   H2O + Glycodeoxycholate <=> Glycine + Deoxycholate  (cytosol)
   Genes: 1624_._27_._peg_._1702 or 1624_._27_._peg_._1782

26. methionyl aminopeptidase
   H2O + gly-asn-L <=> Glycine + L-Asparagine  (cytosol)
   Genes: 1624_._27_._peg_._1161 or 1624_._27_._peg_._2

27. Taurodeoxycholate amidohydrolase, EC 3.5.1.24
   H2O + Taurodeoxycholate <=> Taurine + Deoxycholate  (cytosol)
   Genes: 1624_._27_._peg_._1702 or 1624_._27_._peg_._1782

28. thiazole phosphate synthesis
   ATP + L-Tyrosine + L-Cysteine + 1-deoxy-D-xylulose5-phosphate => H2O + CO2 + PPi + AMP + L-Alanine + 2 H+ + 4-Methyl-5--2-phosphoethyl-thiazole + 4-Hydroxy-benzylalcohol  (cytosol)
   Genes: 1624_._27_._peg_._986

29. O-Acylcarnitine acylhydrolase, EC 3.1.1.28
   H2O + O-Acylcarnitine <=> Carboxylic acid + H+ + Carnitine  (cytosol)
   Genes: 1624_._27_._peg_._1441

30. Acyl-CoA hydrolase, EC 3.1.2.18, 3.1.2.19, 3.1.2.20
   H2O + Acyl-CoA <=> CoA + Carboxylic acid + 2 H+  (cytosol)
   Genes: 1624_._27_._peg_._139

31. rxn07056, EC 3.5.1.1, 3.5.1.12, 3.5.1.19
   H2O + Amide <=> NH3 + Carboxylic acid  (cytosol)
   Genes: 1624_._27_._peg_._1120 or 1624_._27_._peg_._566

32. [Acyl-carrier-protein] acetyltransferase
   CoA + Myristoyl-ACP <=> Myristoyl-CoA + ACP  (cytosol)
   Genes: 1624_._27_._peg_._1663

33. stearyl-ACP:[acyl-carrier-protein] transferase, EC 2.3.1.3
   CoA + H+ + Octodecanoyl-ACP <=> strcoa + ACP  (cytosol)
   Genes: 1624_._27_._peg_._1663

34. 13-methyl-tetra-decanoyl-ACP:[acyl-carrier-protein] transferase, EC 2.3.1.0
   CoA + 2 H+ + 13-methyl-tetra-decanoyl-ACP <=> fa3coa + ACP  (cytosol)
   Genes: 1624_._27_._peg_._1663

35. 2-methylbutanoyl-CoA:[acyl-carrier-protein] transferase, EC 2.3.1.0
   2-Methylbutyryl-CoA + ACP <=> CoA + H+ + 2-methylbutyryl-ACP  (cytosol)
   Genes: 1624_._27_._peg_._1663

36. 4-methyl-3-oxo-hexanoyl-ACP:malonyl-[acyl-carrier-protein] C-acyltransferase (decarboxylating), EC 2.3.1.0
   Malonyl-acyl-carrierprotein- + 2-methylbutyryl-ACP => CO2 + ACP + 4-methyl-3-oxo-hexanoyl-ACP  (cytosol)
   Genes: (1624_._27_._peg_._1380 or 1624_._27_._peg_._1665) and 1624_._27_._peg_._1661

37. 2-methylpropionyl-CoA:[acyl-carrier-protein] transferase, EC 2.3.1.0
   Isobutyryl-CoA + ACP <=> CoA + H+ + isobutyryl-ACP  (cytosol)
   Genes: 1624_._27_._peg_._1663

38. 2-methylpropionyl-ACP:malonyl-[acyl-carrier-protein] C-acyltransferase (decarboxylating), EC 2.3.1.0
   Malonyl-acyl-carrierprotein- + isobutyryl-ACP => CO2 + ACP + 4-methyl-3-oxo-pentanoyl-ACP  (cytosol)
   Genes: (1624_._27_._peg_._1380 or 1624_._27_._peg_._1665) and 1624_._27_._peg_._1661

39. 14-methyl-hexa-decanoyl-ACP:[acyl-carrier-protein] transferase, EC 2.3.1.0
   CoA + 2 H+ + 14-methyl-hexa-decanoyl-ACP <=> fa12coa + ACP  (cytosol)
   Genes: 1624_._27_._peg_._1663

40. anteisoheptadecanoyl-1-acylglycerol-3-phosphate O-acyltransferase, EC 2.3.1.51
   fa12coa + 1-anteisoheptadecanoyl-sn-glycerol 3-phosphate => CoA + H+ + 1,2-dianteisoheptadecanoyl-sn-glycerol 3-phosphate  (cytosol)

41. anteisoheptadecanoyl-Diacylglycerol kinase, EC 2.7.1.107
   ATP + 1,2-Dianteisoheptadecanoyl-sn-glycerol <=> ADP + 1,2-dianteisoheptadecanoyl-sn-glycerol 3-phosphate  (cytosol)
   Genes: 1624_._27_._peg_._1705

42. anteisoheptadecanoyl-phosphatidate cytidylyltransferase, EC 2.7.7.41
   CTP + 1,2-dianteisoheptadecanoyl-sn-glycerol 3-phosphate <=> PPi + H+ + CDP-1,2-dianteisoheptadecanoylglycerol  (cytosol)
   Genes: 1624_._27_._peg_._402

43. anteisoheptadecanoyl-CDPdiacylglycerol:sn-glycerol-3-phosphate 3-phosphatidyltransferase, EC 2.7.8.5
   Glycerol-3-phosphate + CDP-1,2-dianteisoheptadecanoylglycerol <=> CMP + Dianteisoheptadecanoylphosphatidylglycerophosphate  (cytosol)
   Genes: 1624_._27_._peg_._1949

44. anteisoheptadecanoyl-Phosphatidylglycerophosphate phosphohydrolase, EC 3.1.3.27
   H2O + Dianteisoheptadecanoylphosphatidylglycerophosphate => Phosphate + H+ + Dianteisoheptadecanoylphosphatidylglycerol  (cytosol)

45. anteisoheptadecanoyl-cardiolipin synthase
   2 Dianteisoheptadecanoylphosphatidylglycerol => Glycerol + Anteisoheptadecanoylcardiolipin (B. subtilis)  (cytosol)

46. Glycerophosphodiester phosphodiesterase (Glycerophosphoglycerol), EC 3.1.4.46
   H2O + Glycerophosphoglycerol <=> H+ + Glycerol-3-phosphate + Glycerol  (cytosol)
   Genes: 1624_._27_._peg_._1504 or 1624_._27_._peg_._850

47. isopentadecanoyl-CDPdiacylglycerol:sn-glycerol-3-phosphate 3-phosphatidyltransferase, EC 2.7.8.5
   Glycerol-3-phosphate + CDP-1,2-diisopentadecanoylglycerol <=> CMP + Diisopentadecanoylphosphatidylglycerophosphate  (cytosol)
   Genes: 1624_._27_._peg_._1949

48. anteisopentadecanoyl-CDPdiacylglycerol:sn-glycerol-3-phosphate 3-phosphatidyltransferase, EC 2.7.8.5
   Glycerol-3-phosphate + CDP-1,2-dianteisopentadecanoylglycerol <=> CMP + Dianteisopentadecanoylphosphatidylglycerophosphate  (cytosol)
   Genes: 1624_._27_._peg_._1949

49. Phosphatidylglycerol synthase (n-C16:0), EC 2.7.8.5
   Glycerol-3-phosphate + CDP-1,2-dihexadecanoylglycerol <=> CMP + Phosphatidylglycerophosphate dihexadecanoyl  (cytosol)
   Genes: 1624_._27_._peg_._1949

50. Phosphatidylglycerol synthase (n-C18:1), EC 2.7.8.5
   Glycerol-3-phosphate + CDP-1,2-dioctadec-11-enoylglycerol <=> CMP + Phosphatidylglycerophosphate dioctadec-11-enoyl  (cytosol)
   Genes: 1624_._27_._peg_._1949

51. isohexadecanoyl-CDPdiacylglycerol:sn-glycerol-3-phosphate 3-phosphatidyltransferase, EC 2.7.8.5
   Glycerol-3-phosphate + CDP-1,2-diisohexadecanoylglycerol <=> CMP + Diisohexadecanoylphosphatidylglycerophosphate  (cytosol)
   Genes: 1624_._27_._peg_._1949

52. glycerol-3-phosphate dehydrogenase (menaquinone-8), EC 1.1.99.5
   Glycerol-3-phosphate + Menaquinone 8 => Glycerone-phosphate + Menaquinol 8  (cytosol)
   Genes: 1624_._27_._peg_._1125

53. Glycerone phosphate phosphohydrolase (alkaline optimum), EC 3.1.3.1, 3.1.3.2
   H2O + Glycerone-phosphate => Phosphate + Glycerone  (cytosol)
   Genes: 1624_._27_._peg_._377 or 1624_._27_._peg_._378

54. Phosphatidylglycerol synthase (n-C18:0), EC 2.7.8.5
   Glycerol-3-phosphate + CDP-1,2-dioctadecanoylglycerol <=> CMP + Phosphatidylglycerophosphate dioctadecanoyl  (cytosol)
   Genes: 1624_._27_._peg_._1949

55. Phosphatidylglycerol synthase (n-C14:1), EC 2.7.8.5
   Glycerol-3-phosphate + CDP-1,2-ditetradec-7-enoylglycerol <=> CMP + Phosphatidylglycerophosphate ditetradec-7-enoyl  (cytosol)
   Genes: 1624_._27_._peg_._1949

56. Phosphatidylglycerol synthase (n-C14:0), EC 2.7.8.5
   Glycerol-3-phosphate + CDP-1,2-ditetradecanoylglycerol <=> CMP + Phosphatidylglycerophosphate ditetradecanoyl  (cytosol)
   Genes: 1624_._27_._peg_._1949

57. isoheptadecanoyl-CDPdiacylglycerol:sn-glycerol-3-phosphate 3-phosphatidyltransferase, EC 2.7.8.5
   Glycerol-3-phosphate + CDP-1,2-diisoheptadecanoylglycerol <=> CMP + Diisoheptadecanoylphosphatidylglycerophosphate  (cytosol)
   Genes: 1624_._27_._peg_._1949

58. isoheptadecanoyl-Phosphatidylglycerophosphate phosphohydrolase, EC 3.1.3.27
   H2O + Diisoheptadecanoylphosphatidylglycerophosphate => Phosphate + H+ + Diisoheptadecanoylphosphatidylglycerol  (cytosol)

59. isoheptadecanoyl-cardiolipin synthase
   2 Diisoheptadecanoylphosphatidylglycerol => Glycerol + Isoheptadecanoylcardiolipin (B. subtilis)  (cytosol)

60. isotetradecanoyl-CDPdiacylglycerol:sn-glycerol-3-phosphate 3-phosphatidyltransferase, EC 2.7.8.5
   Glycerol-3-phosphate + CDP-1,2-diisotetradecanoylglycerol <=> CMP + Diisotetradecanoylphosphatidylglycerophosphate  (cytosol)
   Genes: 1624_._27_._peg_._1949

61. Phosphatidylglycerol synthase (n-C12:0), EC 2.7.8.5
   Glycerol-3-phosphate + CDP-1,2-didodecanoylglycerol <=> CMP + Phosphatidylglycerophosphate didodecanoyl  (cytosol)
   Genes: 1624_._27_._peg_._1949

62. Phosphatidylglycerol synthase (n-C16:1), EC 2.7.8.5
   Glycerol-3-phosphate + CDP-1,2-dihexadec-9-enoylglycerol <=> CMP + Phosphatidylglycerophosphate dihexadec-9-enoyl  (cytosol)
   Genes: 1624_._27_._peg_._1949

63. isoheptadecanoyl-glycerol-3-phosphate O-acyltransferase, EC 2.3.1.15
   Glycerol-3-phosphate + fa11coa => CoA + 1-isoheptadecanoyl-sn-glycerol 3-phosphate  (cytosol)

64. isoheptadecanoyl-1-acylglycerol-3-phosphate O-acyltransferase, EC 2.3.1.51
   fa11coa + 1-isoheptadecanoyl-sn-glycerol 3-phosphate => CoA + H+ + 1,2-diisoheptadecanoyl-sn-glycerol 3-phosphate  (cytosol)

65. isoheptadecanoyl-Diacylglycerol kinase, EC 2.7.1.107
   ATP + 1,2-Diisoheptadecanoyl-sn-glycerol <=> ADP + 1,2-diisoheptadecanoyl-sn-glycerol 3-phosphate  (cytosol)
   Genes: 1624_._27_._peg_._1705

66. isoheptadecanoyl-phosphatidate cytidylyltransferase, EC 2.7.7.41
   CTP + 1,2-diisoheptadecanoyl-sn-glycerol 3-phosphate <=> PPi + H+ + CDP-1,2-diisoheptadecanoylglycerol  (cytosol)
   Genes: 1624_._27_._peg_._402

67. isoheptadecanoyl-CDPdiacylglycerol-serine O-phosphatidyltransferase, EC 2.7.8.8
   L-Serine + CDP-1,2-diisoheptadecanoylglycerol => CMP + 2 H+ + Diisoheptadecanoylphosphatidylserine  (cytosol)

68. isoheptadecanoyl-phosphatidylserine decarboxylase, EC 4.1.1.65
   2 H+ + Diisoheptadecanoylphosphatidylserine => CO2 + Diisoheptadecanoylphosphatidylethanolamine  (cytosol)

69. anteisoheptadecanoyl-glycerol-3-phosphate O-acyltransferase, EC 2.3.1.15
   Glycerol-3-phosphate + fa12coa => CoA + 1-anteisoheptadecanoyl-sn-glycerol 3-phosphate  (cytosol)

70. Lysophospholipase L2 (2-acylglycerophosphotidate, n-C18:0), EC 3.1.1.5
   2 H+ + Glycerol-3-phosphate + ocdca => H2O + 2-octadecanoyl-sn-glycerol 3-phosphate  (cytosol)

71. Phospholipase A1 (phosphatidate, n-C18:0) (periplasm), EC 3.1.1.32
   H+ + ocdca + 2-octadecanoyl-sn-glycerol 3-phosphate => H2O + 1,2-dioctadecanoyl-sn-glycerol 3-phosphate  (cytosol)

72. CDP-diacylglycerol synthetase (n-C18:0), EC 2.7.7.41
   CTP + 1,2-dioctadecanoyl-sn-glycerol 3-phosphate <=> PPi + H+ + CDP-1,2-dioctadecanoylglycerol  (cytosol)
   Genes: 1624_._27_._peg_._402

73. diacylglycerol kinase (n-C18:0), EC 2.7.1.107
   ATP + 1,2-Diacyl-sn-glycerol dioctadecanoyl <=> ADP + 1,2-dioctadecanoyl-sn-glycerol 3-phosphate  (cytosol)
   Genes: 1624_._27_._peg_._1705

74. anteisoheptadecanoyl-CDPdiacylglycerol-serine O-phosphatidyltransferase, EC 2.7.8.8
   L-Serine + CDP-1,2-dianteisoheptadecanoylglycerol => CMP + 2 H+ + Dianteisoheptadecanoylphosphatidylserine  (cytosol)

75. anteisoheptadecanoyl-phosphatidylserine decarboxylase, EC 4.1.1.65
   2 H+ + Dianteisoheptadecanoylphosphatidylserine => CO2 + Dianteisoheptadecanoylphosphatidylethanolamine  (cytosol)

76. 12-methyl-tetra-decanoyl-ACP:[acyl-carrier-protein] transferase, EC 2.3.1.0
   CoA + 2 H+ + 12-methyl-tetra-decanoyl-ACP <=> fa4coa + ACP  (cytosol)
   Genes: 1624_._27_._peg_._1663

77. 12-methyl-tridecanoyl-ACP:[acyl-carrier-protein] transferase, EC 2.3.1.0
   CoA + 2 H+ + 12-methyl-tridecanoyl-ACP <=> fa1coa + ACP  (cytosol)
   Genes: 1624_._27_._peg_._1663

78. 15-methyl-hexa-decanoyl-ACP:[acyl-carrier-protein] transferase, EC 2.3.1.0
   CoA + 2 H+ + 15-methyl-hexa-decanoyl-ACP <=> fa11coa + ACP  (cytosol)
   Genes: 1624_._27_._peg_._1663

79. 14-methyl-pentadecanoyl-ACP:[acyl-carrier-protein] transferase, EC 2.3.1.0
   CoA + 2 H+ + 14-methyl-pentadecanoyl-ACP <=> fa6coa + ACP  (cytosol)
   Genes: 1624_._27_._peg_._1663

80. 3-methylbutanoyl-CoA:[acyl-carrier-protein] transferase, EC 2.3.1.0
   Isovaleryl-CoA + ACP <=> CoA + H+ + isovaleryl-ACP  (cytosol)
   Genes: 1624_._27_._peg_._1663

81. 3-methylbutanoyl-ACP:malonyl-[acyl-carrier-protein] C-acyltransferase (decarboxylating), EC 2.3.1.0
   Malonyl-acyl-carrierprotein- + isovaleryl-ACP => CO2 + ACP + 5-methyl-3-oxo-hexanoyl-ACP  (cytosol)
   Genes: (1624_._27_._peg_._1380 or 1624_._27_._peg_._1665) and 1624_._27_._peg_._1661

82. 5-methyl-3-oxo-hexanoyl-ACP:NADP+ oxidoreductase, EC 1.1.1.0
   NADPH + H+ + 5-methyl-3-oxo-hexanoyl-ACP => NADP + 5-methyl-3-hydroxy-hexanoyl-ACP  (cytosol)

83. 5-methyl-3-hydroxy-hexanoyl-ACP hydro-lyase, EC 4.2.1.0
   5-methyl-3-hydroxy-hexanoyl-ACP => H2O + 5-methyl-trans-hex-2-enoyl-ACP  (cytosol)

84. 5-methyl-trans-hex-2-enoyl-ACP:NAD+ oxidoreductase (A-specific), EC 1.3.1.0
   NADH + H+ + 5-methyl-trans-hex-2-enoyl-ACP => NAD + 5-methyl-hexanoyl-ACP  (cytosol)
   Genes: 1624_._27_._peg_._1655

85. 5-methyl-hexanoyl-ACP:malonyl-[acyl-carrier-protein] C-acyltransferase (decarboxylating), EC 2.3.1.0
   Malonyl-acyl-carrierprotein- + 5-methyl-hexanoyl-ACP => CO2 + ACP + 7-methyl-3-oxo-octanoyl-ACP  (cytosol)
   Genes: (1624_._27_._peg_._1380 or 1624_._27_._peg_._1665) and 1624_._27_._peg_._1661

86. 7-methyl-3-oxo-octanoyl-ACP:NADP+ oxidoreductase, EC 1.1.1.0
   NADPH + H+ + 7-methyl-3-oxo-octanoyl-ACP => NADP + 7-methyl-3-hydroxy-octanoyl-ACP  (cytosol)

87. 7-methyl-3-hydroxy-octanoyl-ACP hydro-lyase, EC 4.2.1.0
   7-methyl-3-hydroxy-octanoyl-ACP => H2O + 7-methyl-trans-oct-2-enoyl-ACP  (cytosol)

88. 7-methyl-trans-oct-2-enoyl-ACP:NAD+ oxidoreductase (A-specific), EC 1.3.1.0
   NADH + H+ + 7-methyl-trans-oct-2-enoyl-ACP => NAD + 7-methyl-octanoyl-ACP  (cytosol)
   Genes: 1624_._27_._peg_._1655

89. 7-methyl-octanoyl-ACP:malonyl-[acyl-carrier-protein] C-acyltransferase (decarboxylating), EC 2.3.1.0
   Malonyl-acyl-carrierprotein- + 7-methyl-octanoyl-ACP => CO2 + ACP + 9-methyl-3-oxo-decanoyl-ACP  (cytosol)
   Genes: (1624_._27_._peg_._1380 or 1624_._27_._peg_._1665) and 1624_._27_._peg_._1661

90. 9-methyl-3-oxo-decanoyl-ACP:NADP+ oxidoreductase, EC 1.1.1.0
   NADPH + H+ + 9-methyl-3-oxo-decanoyl-ACP => NADP + 9-methyl-3-hydroxy-decanoyl-ACP  (cytosol)

91. 9-methyl-3-hydroxy-decanoyl-ACP hydro-lyase, EC 4.2.1.0
   9-methyl-3-hydroxy-decanoyl-ACP => H2O + 9-methyl-trans-dec-2-enoyl-ACP  (cytosol)

92. 9-methyl-trans-dec-2-enoyl-ACP:NAD+ oxidoreductase (A-specific), EC 1.3.1.0
   NADH + H+ + 9-methyl-trans-dec-2-enoyl-ACP => NAD + 9-methyl-decanoyl-ACP  (cytosol)
   Genes: 1624_._27_._peg_._1655

93. 9-methyl-decanoyl-ACP:malonyl-[acyl-carrier-protein] C-acyltransferase (decarboxylating), EC 2.3.1.0
   Malonyl-acyl-carrierprotein- + 9-methyl-decanoyl-ACP => CO2 + ACP + 11-methyl-3-oxo-dodecanoyl-ACP  (cytosol)
   Genes: (1624_._27_._peg_._1380 or 1624_._27_._peg_._1665) and 1624_._27_._peg_._1661

94. 11-methyl-3-oxo-dodecanoyl-ACP:NADP+ oxidoreductase, EC 1.1.1.0
   NADPH + H+ + 11-methyl-3-oxo-dodecanoyl-ACP => NADP + 11-methyl-3-hydroxy-dodecanoyl-ACP  (cytosol)

95. 11-methyl-3-hydroxy-dodecanoyl-ACP hydro-lyase, EC 4.2.1.0
   11-methyl-3-hydroxy-dodecanoyl-ACP => H2O + 11-methyl-trans-dodec-2-enoyl-ACP  (cytosol)

96. 11-methyl-trans-dodec-2-enoyl-ACP:NAD+ oxidoreductase (A-specific), EC 1.3.1.0
   NADH + H+ + 11-methyl-trans-dodec-2-enoyl-ACP => NAD + 11-methyl-dodecanoyl-ACP  (cytosol)
   Genes: 1624_._27_._peg_._1655

97. 11-methyl-dodecanoyl-ACP:malonyl-[acyl-carrier-protein] C-acyltransferase (decarboxylating), EC 2.3.1.0
   Malonyl-acyl-carrierprotein- + 11-methyl-dodecanoyl-ACP => CO2 + ACP + 13-methyl-3-oxo-tetra-decanoyl-ACP  (cytosol)
   Genes: (1624_._27_._peg_._1380 or 1624_._27_._peg_._1665) and 1624_._27_._peg_._1661

98. 13-methyl-3-oxo-tetra-decanoyl-ACP:NADP+ oxidoreductase, EC 1.1.1.0
   NADPH + H+ + 13-methyl-3-oxo-tetra-decanoyl-ACP => NADP + 13-methyl-3-hydroxy-tetra-decanoyl-ACP  (cytosol)

99. 13-methyl-3-hydroxy-tetra-decanoyl-ACP hydro-lyase, EC 4.2.1.0
   13-methyl-3-hydroxy-tetra-decanoyl-ACP => H2O + 13-methyl-trans-tetra-dec-2-enoyl-ACP  (cytosol)

100. 13-methyl-trans-tetra-dec-2-enoyl-ACP:NAD+ oxidoreductase (A-specific), EC 1.3.1.0
   NADH + H+ + 13-methyl-trans-tetra-dec-2-enoyl-ACP => NAD + 13-methyl-tetra-decanoyl-ACP  (cytosol)
   Genes: 1624_._27_._peg_._1655

101. 13-methyl-tetra-decanoyl-ACP:malonyl-[acyl-carrier-protein] C-acyltransferase (decarboxylating), EC 2.3.1.0
   Malonyl-acyl-carrierprotein- + 13-methyl-tetra-decanoyl-ACP => CO2 + ACP + 15-methyl-3-oxo-hexa-decanoyl-ACP  (cytosol)
   Genes: (1624_._27_._peg_._1380 or 1624_._27_._peg_._1665) and 1624_._27_._peg_._1661

102. 15-methyl-3-oxo-hexa-decanoyl-ACP:NADP+ oxidoreductase, EC 1.1.1.0
   NADPH + H+ + 15-methyl-3-oxo-hexa-decanoyl-ACP => NADP + 15-methyl-3-hydroxy-hexa-decanoyl-ACP  (cytosol)

103. 15-methyl-3-hydroxy-hexa-decanoyl-ACP hydro-lyase, EC 4.2.1.0
   15-methyl-3-hydroxy-hexa-decanoyl-ACP => H2O + 15-methyl-trans-hexa-dec-2-enoyl-ACP  (cytosol)

104. 15-methyl-trans-hexa-dec-2-enoyl-ACP:NAD+ oxidoreductase (A-specific), EC 1.3.1.0
   NADH + H+ + 15-methyl-trans-hexa-dec-2-enoyl-ACP => NAD + 15-methyl-hexa-decanoyl-ACP  (cytosol)
   Genes: 1624_._27_._peg_._1655

105. 4-methyl-3-oxo-hexanoyl-ACP:NADP+ oxidoreductase, EC 1.1.1.0
   NADPH + H+ + 4-methyl-3-oxo-hexanoyl-ACP => NADP + 4-methyl-3-hydroxy-hexanoyl-ACP  (cytosol)

106. 4-methyl-3-hydroxy-hexanoyl-ACP hydro-lyase, EC 4.2.1.0
   4-methyl-3-hydroxy-hexanoyl-ACP => H2O + 4-methyl-trans-hex-2-enoyl-ACP  (cytosol)

107. 4-methyl-trans-hex-2-enoyl-ACP:NAD+ oxidoreductase (A-specific), EC 1.3.1.0
   NADH + H+ + 4-methyl-trans-hex-2-enoyl-ACP => NAD + 4-methyl-hexanoyl-ACP  (cytosol)
   Genes: 1624_._27_._peg_._1655

108. 4-methyl-hexanoyl-ACP:malonyl-[acyl-carrier-protein] C-acyltransferase (decarboxylating), EC 2.3.1.0
   Malonyl-acyl-carrierprotein- + 4-methyl-hexanoyl-ACP => CO2 + ACP + 6-methyl-3-oxo-octanoyl-ACP  (cytosol)
   Genes: (1624_._27_._peg_._1380 or 1624_._27_._peg_._1665) and 1624_._27_._peg_._1661

109. 6-methyl-3-oxo-octanoyl-ACP:NADP+ oxidoreductase, EC 1.1.1.0
   NADPH + H+ + 6-methyl-3-oxo-octanoyl-ACP => NADP + 6-methyl-3-hydroxy-octanoyl-ACP  (cytosol)

110. 6-methyl-3-hydroxy-octanoyl-ACP hydro-lyase, EC 4.2.1.0
   6-methyl-3-hydroxy-octanoyl-ACP => H2O + 6-methyl-trans-oct-2-enoyl-ACP  (cytosol)

111. 6-methyl-trans-oct-2-enoyl-ACP:NAD+ oxidoreductase (A-specific), EC 1.3.1.0
   NADH + H+ + 6-methyl-trans-oct-2-enoyl-ACP => NAD + 6-methyl-octanoyl-ACP  (cytosol)
   Genes: 1624_._27_._peg_._1655

112. 6-methyl-octanoyl-ACP:malonyl-[acyl-carrier-protein] C-acyltransferase (decarboxylating), EC 2.3.1.0
   Malonyl-acyl-carrierprotein- + 6-methyl-octanoyl-ACP => CO2 + ACP + 8-methyl-3-oxo-decanoyl-ACP  (cytosol)
   Genes: (1624_._27_._peg_._1380 or 1624_._27_._peg_._1665) and 1624_._27_._peg_._1661

113. 8-methyl-3-oxo-decanoyl-ACP:NADP+ oxidoreductase, EC 1.1.1.0
   NADPH + H+ + 8-methyl-3-oxo-decanoyl-ACP => NADP + 8-methyl-3-hydroxy-decanoyl-ACP  (cytosol)

114. 8-methyl-3-hydroxy-decanoyl-ACP hydro-lyase, EC 4.2.1.0
   8-methyl-3-hydroxy-decanoyl-ACP => H2O + 8-methyl-trans-dec-2-enoyl-ACP  (cytosol)

115. 8-methyl-trans-dec-2-enoyl-ACP:NAD+ oxidoreductase (A-specific), EC 1.3.1.0
   NADH + H+ + 8-methyl-trans-dec-2-enoyl-ACP => NAD + 8-methyl-decanoyl-ACP  (cytosol)
   Genes: 1624_._27_._peg_._1655

116. 8-methyl-decanoyl-ACP:malonyl-[acyl-carrier-protein] C-acyltransferase (decarboxylating), EC 2.3.1.0
   Malonyl-acyl-carrierprotein- + 8-methyl-decanoyl-ACP => CO2 + ACP + 10-methyl-3-oxo-dodecanoyl-ACP  (cytosol)
   Genes: (1624_._27_._peg_._1380 or 1624_._27_._peg_._1665) and 1624_._27_._peg_._1661

117. 10-methyl-3-oxo-dodecanoyl-ACP:NADP+ oxidoreductase, EC 1.1.1.0
   NADPH + H+ + 10-methyl-3-oxo-dodecanoyl-ACP => NADP + 10-methyl-3-hydroxy-dodecanoyl-ACP  (cytosol)

118. 10-methyl-3-hydroxy-dodecanoyl-ACP hydro-lyase, EC 4.2.1.0
   10-methyl-3-hydroxy-dodecanoyl-ACP => H2O + 10-methyl-trans-dodec-2-enoyl-ACP  (cytosol)

119. 10-methyl-trans-dodec-2-enoyl-ACP:NAD+ oxidoreductase (A-specific), EC 1.3.1.0
   NADH + H+ + 10-methyl-trans-dodec-2-enoyl-ACP => NAD + 10-methyl-dodecanoyl-ACP  (cytosol)
   Genes: 1624_._27_._peg_._1655

120. 10-methyl-dodecanoyl-ACP:malonyl-[acyl-carrier-protein] C-acyltransferase (decarboxylating), EC 2.3.1.0
   Malonyl-acyl-carrierprotein- + 10-methyl-dodecanoyl-ACP => CO2 + ACP + 12-methyl-3-oxo-tetra-decanoyl-ACP  (cytosol)
   Genes: (1624_._27_._peg_._1380 or 1624_._27_._peg_._1665) and 1624_._27_._peg_._1661

121. 12-methyl-3-oxo-tetra-decanoyl-ACP:NADP+ oxidoreductase, EC 1.1.1.0
   NADPH + H+ + 12-methyl-3-oxo-tetra-decanoyl-ACP => NADP + 12-methyl-3-hydroxy-tetra-decanoyl-ACP  (cytosol)

122. 12-methyl-3-hydroxy-tetra-decanoyl-ACP hydro-lyase, EC 4.2.1.0
   12-methyl-3-hydroxy-tetra-decanoyl-ACP => H2O + 12-methyl-trans-tetra-dec-2-enoyl-ACP  (cytosol)

123. 12-methyl-trans-tetra-dec-2-enoyl-ACP:NAD+ oxidoreductase (A-specific), EC 1.3.1.0
   NADH + H+ + 12-methyl-trans-tetra-dec-2-enoyl-ACP => NAD + 12-methyl-tetra-decanoyl-ACP  (cytosol)
   Genes: 1624_._27_._peg_._1655

124. 12-methyl-tetra-decanoyl-ACP:malonyl-[acyl-carrier-protein] C-acyltransferase (decarboxylating), EC 2.3.1.0
   Malonyl-acyl-carrierprotein- + 12-methyl-tetra-decanoyl-ACP => CO2 + ACP + 14-methyl-3-oxo-hexa-decanoyl-ACP  (cytosol)
   Genes: (1624_._27_._peg_._1380 or 1624_._27_._peg_._1665) and 1624_._27_._peg_._1661

125. 14-methyl-3-oxo-hexa-decanoyl-ACP:NADP+ oxidoreductase, EC 1.1.1.0
   NADPH + H+ + 14-methyl-3-oxo-hexa-decanoyl-ACP => NADP + 14-methyl-3-hydroxy-hexa-decanoyl-ACP  (cytosol)

126. 14-methyl-3-hydroxy-hexa-decanoyl-ACP hydro-lyase, EC 4.2.1.0
   14-methyl-3-hydroxy-hexa-decanoyl-ACP => H2O + 14-methyl-trans-hexa-dec-2-enoyl-ACP  (cytosol)

127. 14-methyl-trans-hexa-dec-2-enoyl-ACP:NAD+ oxidoreductase (A-specific), EC 1.3.1.0
   NADH + H+ + 14-methyl-trans-hexa-dec-2-enoyl-ACP => NAD + 14-methyl-hexa-decanoyl-ACP  (cytosol)
   Genes: 1624_._27_._peg_._1655

128. DNA replication
   => DNA replication  (cytosol)
   Genes: (1624_._27_._peg_._1139 or 1624_._27_._peg_._1716) and 1624_._27_._peg_._1346 and 1624_._27_._peg_._1351 and 1624_._27_._peg_._1496 and 1624_._27_._peg_._1622 and 1624_._27_._peg_._191 and 1624_._27_._peg_._205 and 1624_._27_._peg_._260 and 1624_._27_._peg_._296 and 1624_._27_._peg_._549 and 1624_._27_._peg_._550 and 1624_._27_._peg_._720 and 1624_._27_._peg_._722 and 1624_._27_._peg_._723 and 1624_._27_._peg_._726 and 1624_._27_._peg_._727 and 1624_._27_._peg_._933 and 1624_._27_._peg_._934 and 1624_._27_._peg_._981

129. O-Succinylbenzoyl-CoA 1,4-dihydroxy-2-naphthoate-lyase, EC 4.1.3.36
   Succinylbenzoyl-CoA <=> CoA + 1-4-Dihydroxy-2-naphthoate  (cytosol)
   Genes: 1624_._27_._peg_._155

130. ATP:D-ribose-5-phosphate 1-phosphotransferase, EC 2.7.1.18
   ATP + H+ + ribose-5-phosphate <=> ADP + Ribose 1,5-bisphosphate  (cytosol)
   Genes: 1624_._27_._peg_._1672

131. rxn03463, EC 2.4.99.8
   CMP-N-acetylneuraminate + GT1a <=> CMP + H+ + GQ1  (cytosol)
   Genes: 1624_._27_._peg_._1472

132. Lactose galactohydrolase, EC 3.2.1.108, 3.2.1.23
   H2O + LACT <=> D-Glucose + Galactose  (cytosol)
   Genes: 1624_._27_._peg_._1755 or 1624_._27_._peg_._1755

133. D-glucose aldose-ketose-isomerase, EC 5.3.1.5
   D-Glucose <=> D-Fructose  (cytosol)
   Genes: 1624_._27_._peg_._1653

134. ATP:D-fructose 6-phosphotransferase, EC 2.7.1.1, 2.7.1.4
   ATP + D-Fructose <=> ADP + H+ + D-fructose-6-phosphate  (cytosol)
   Genes: 1624_._27_._peg_._1227

135. ITP:D-fructose-6-phosphate 1-phosphotransferase, EC 2.7.1.11
   ITP + D-fructose-6-phosphate <=> H+ + IDP + D-fructose-1,6-bisphosphate  (cytosol)
   Genes: 1624_._27_._peg_._1116 or 1624_._27_._peg_._412